One subsystem of AGORA2 Escherichia coli KTE83, a genome-scale metabolic model of Escherichia coli KTE83, version 2.01: 16 reactions and 20 genes.

- 2-Deoxy-5-hydroxymethylcytidine-5-diphosphate + ATP ⇌ 2-Deoxy-5-hydroxymethylcytidine-5-triphosphate + ADP in the cytosol. ATP:2-deoxy-5-hydroxymethylcytidine-5-diphosphate phosphotransferase, encoded by WP_000963837.1.
- cytosine + H2O + H+ → Ammonium + uracil in the cytosol. Cytosine Deaminase (EC 3.5.4.1), encoded by A1W1_RS20145 or WP_001309292.1.
- phosphate + Uridine ⇌ alpha-D-Ribose 1-phosphate + uracil in the cytosol. Pyrimidine-Nucleoside Phosphorylase (Uracil) (EC 2.4.2.2, 2.4.2.3), encoded by WP_000045180.1 or A1W1_RS00690.
- dCTP + 2 H2O → dUMP + Ammonium + Diphosphate in the cytosol. dCTP aminohydrolase (dUMP-forming), encoded by A1W1_RS09485 or WP_000553553.1.
- dUMP + H2O → Deoxyuridine + phosphate in the cytosol. 5-Nucleotidase (dUMP) (EC 3.1.3.5, 3.1.3.89), encoded by (A1W1_RS19455 or A1W1_RS00135) or A1W1_RS06670.
- 5,6-dihydrouracil + H2O → N-carbamoyl-beta-alaninate + H+ in the cytosol. Dihydropyrimidinase (5, 6-Dihydrouracil) (EC 3.5.2.2), encoded by A1W1_RS24840 or A1W1_RS23510.
- 5,6-dihydrothymine + H2O → 3-Ureidoisobutyrate + H+ in the cytosol. Dihydropyrimidinase (Dihydrothymine) (EC 3.5.2.2), encoded by A1W1_RS24840 or A1W1_RS23510.
- dUTP + H2O → dUMP + H+ + Diphosphate in the cytosol. DUTP Diphosphatase (EC 3.6.1.-, 3.6.1.23, 3.6.1.9), encoded by (A1W1_RS01680 or WP_000976070.1) or (WP_001309379.1 or A1W1_RS04650 or WP_001305111.1).
- 5-Methylcytosine + H2O + H+ → Ammonium + Thymine in the cytosol. 5-Methylcytosine aminohydrolase (EC 3.5.4.1), encoded by A1W1_RS20145 or WP_001309292.1.
- phosphate + Thymidine ⇌ 2-Deoxy-D-ribose 1-phosphate + Thymine in the cytosol. Thymidine Phosphorylase (EC 2.4.2.2, 2.4.2.4), encoded by A1W1_RS22210 or WP_000477811.1.
- H2O + UMP → phosphate + Uridine in the cytosol. 5-Nucleotidase (UMP) (EC 3.1.3.5), encoded by A1W1_RS00135 or A1W1_RS19455.
- dCMP + H2O → Deoxycytidine + phosphate in the cytosol. 5-Nucleotidase (dCMP) (EC 3.1.3.5, 3.1.3.89), encoded by A1W1_RS00135 or A1W1_RS19455.
- Deoxycytidine + H2O + H+ → Deoxyuridine + Ammonium in the cytosol. Deoxycytidine Deaminase (EC 3.5.4.5), encoded by (A1W1_RS09485 or WP_000553553.1) or A1W1_RS19205.
- CMP + H2O → Cytidine + phosphate in the cytosol. 5-Nucleotidase (CMP) (EC 3.1.3.5, 3.1.3.91), encoded by A1W1_RS00135 or A1W1_RS19455.
- Cytidine + H2O + H+ → Ammonium + Uridine in the cytosol. Cytidine Deaminase (EC 3.5.4.5), encoded by (A1W1_RS09485 or WP_000553553.1) or A1W1_RS19205.
- dTMP + H2O → phosphate + Thymidine in the cytosol. 5-Nucleotidase (dTMP) (EC 3.1.3.35, 3.1.3.5, 3.1.3.89), encoded by A1W1_RS00135 or A1W1_RS19455.

Genes: WP_000963837.1, A1W1_RS20145, WP_001309292.1, A1W1_RS09485, WP_000553553.1, A1W1_RS19205, A1W1_RS24840, A1W1_RS23510, A1W1_RS01680, WP_000976070.1, WP_001309379.1, A1W1_RS04650, WP_001305111.1, A1W1_RS19455, A1W1_RS00135, A1W1_RS06670, WP_000045180.1, A1W1_RS00690, A1W1_RS22210, WP_000477811.1

Subsystem: Pyrimidine catabolism